One subsystem of Cecum.out.p_ctg.gfa.seq.fa.len.circular.fa.120 (ParkinsonLab/ChickenGIT_modeling), a genome-scale metabolic model of an organism or community that the file does not name: 45 reactions and 4 genes.

1. Dodecanoyl-[acyl-carrier protein]:malonyl-CoA C-acyltransferase(decarboxylating, oxoacyl- and enoyl-reducing), EC 2.3.1.85, 2.3.1.86
   H+ + NADH + (2E)-Dodecenoyl-[acp] -> NAD + Dodecanoyl-ACP  (cytosol)
   Genes: Cecum_out_p_ctg_gfa_seq_fa_len_circular__190660_189896 or Cecum_out_p_ctg_gfa_seq_fa_len_circular__73314_72046

2. dodecanoyl-[acyl-carrier-protein]:malonyl-[acyl-carrier-protein] C-acyltransferase (decarboxylating), EC 2.3.1.179, 2.3.1.41
   H+ + Dodecanoyl-ACP + Malonyl-acyl-carrierprotein- -> CO2 + 3-oxotetradecanoyl-acp + ACP  (cytosol)
   Genes: Cecum_out_p_ctg_gfa_seq_fa_len_circular__195841_194612 or Cecum_out_p_ctg_gfa_seq_fa_len_circular__198476_197550 or Cecum_out_p_ctg_gfa_seq_fa_len_circular__73314_72046

3. (3R)-3-Hydroxybutanoyl-[acyl-carrier-protein] hydro-lyase, EC 4.2.1.59, 4.2.1.58, 4.2.1.60, 4.2.1.61
   (R)-3-Hydroxybutanoyl-[acyl-carrier protein] -> H2O + But-2-enoyl-[acyl-carrier protein]  (cytosol)

4. Butyryl-[acyl-carrier protein]:malonyl-CoA C-acyltransferase(decarboxylating, oxoacyl- and enoyl-reducing), EC 2.3.1.85, 2.3.1.86
   H+ + NADH + But-2-enoyl-[acyl-carrier protein] -> NAD + Butyryl-ACP  (cytosol)
   Genes: Cecum_out_p_ctg_gfa_seq_fa_len_circular__190660_189896 or Cecum_out_p_ctg_gfa_seq_fa_len_circular__73314_72046

5. butyryl-[acyl-carrier protein]:malonyl-[acyl-carrier-protein] C-acyltransferase (decarboxylating), EC 2.3.1.179, 2.3.1.41
   H+ + Butyryl-ACP + Malonyl-acyl-carrierprotein- -> CO2 + 3-Oxohexanoyl-[acp] + ACP  (cytosol)
   Genes: Cecum_out_p_ctg_gfa_seq_fa_len_circular__195841_194612 or Cecum_out_p_ctg_gfa_seq_fa_len_circular__198476_197550 or Cecum_out_p_ctg_gfa_seq_fa_len_circular__73314_72046

6. 3-hydroxyacyl-[acyl-carrier-protein] dehydratase (n-C4:0), EC 4.2.1.59, 4.2.1.58, 4.2.1.60, 4.2.1.61
   (R)-3-Hydroxyacyl-[acyl-carrier protein] <-> H2O + But-2-enoyl-[acyl-carrier protein]  (cytosol)

7. (3R)-3-Hydroxybutanoyl-[acyl-carrier-protein] hydro-lyase, EC 2.3.1.85, 2.3.1.86
   D-3-Hydroxyhexanoyl-[acp] <-> H2O + (2E)-Hexenoyl-[acp]  (cytosol)
   Genes: Cecum_out_p_ctg_gfa_seq_fa_len_circular__73314_72046

8. Hexanoyl-[acyl-carrier protein]:malonyl-CoA C-acyltransferase(decarboxylating, oxoacyl- and enoyl-reducing), EC 2.3.1.85, 2.3.1.86
   H+ + NADH + (2E)-Hexenoyl-[acp] -> NAD + Hexanoyl-ACP  (cytosol)
   Genes: Cecum_out_p_ctg_gfa_seq_fa_len_circular__190660_189896 or Cecum_out_p_ctg_gfa_seq_fa_len_circular__73314_72046

9. hexanoyl-[acyl-carrier protein]:malonyl-[acyl-carrier-protein] C-acyltransferase (decarboxylating), EC 2.3.1.179, 2.3.1.41
   H+ + Hexanoyl-ACP + Malonyl-acyl-carrierprotein- -> CO2 + 3-oxooctanoyl-acp + ACP  (cytosol)
   Genes: Cecum_out_p_ctg_gfa_seq_fa_len_circular__195841_194612 or Cecum_out_p_ctg_gfa_seq_fa_len_circular__198476_197550 or Cecum_out_p_ctg_gfa_seq_fa_len_circular__73314_72046

10. (3R)-3-Hydroxypalmitoyl-[acyl-carrier-protein] hydro-lyase, EC 2.3.1.85, 2.3.1.86
   R-3-hydroxypalmitoyl-acyl-carrierprotein- <-> H2O + (2E)-Hexadecenoyl-[acp]  (cytosol)
   Genes: Cecum_out_p_ctg_gfa_seq_fa_len_circular__73314_72046

11. Hexadecanoyl-[acyl-carrier protein]:malonyl-CoA C-acyltransferase(decarboxylating, oxoacyl- and enoyl-reducing), EC 2.3.1.85, 2.3.1.86
   H+ + NADH + (2E)-Hexadecenoyl-[acp] -> NAD + hexadecanoyl-acp  (cytosol)
   Genes: Cecum_out_p_ctg_gfa_seq_fa_len_circular__190660_189896 or Cecum_out_p_ctg_gfa_seq_fa_len_circular__73314_72046

12. trans hexadecenoyl-[acp] reductase, EC 1.3.1.9
   H+ + NADH + (2E)-Hexadecenoyl-[acp] -> NAD + Palmitoyl-ACP  (cytosol)
   Genes: Cecum_out_p_ctg_gfa_seq_fa_len_circular__190660_189896

13. 3-oxoacyl-[acyl-carrier-protein] synthase (n-C18:0), EC 2.3.1.179, 2.3.1.41
   H+ + Malonyl-acyl-carrierprotein- + Palmitoyl-ACP -> CO2 + ACP + 3-Oxooctadecanoyl-[acyl-carrier protein]  (cytosol)
   Genes: Cecum_out_p_ctg_gfa_seq_fa_len_circular__195841_194612

14. (3R)-3-Hydroxybutanoyl-[acyl-carrier-protein] hydro-lyase, EC 2.3.1.85, 2.3.1.86
   (R)-3-Hydroxydecanoyl-[acyl-carrier protein] <-> H2O + (2E)-Decenoyl-[acp]  (cytosol)
   Genes: Cecum_out_p_ctg_gfa_seq_fa_len_circular__73314_72046

15. Decanoyl-[acyl-carrier protein]:malonyl-CoA C-acyltransferase(decarboxylating, oxoacyl- and enoyl-reducing), EC 2.3.1.85, 2.3.1.86
   H+ + NADH + (2E)-Decenoyl-[acp] -> NAD + Decanoyl-ACP  (cytosol)
   Genes: Cecum_out_p_ctg_gfa_seq_fa_len_circular__190660_189896 or Cecum_out_p_ctg_gfa_seq_fa_len_circular__73314_72046

16. Decanoyl-[acyl-carrier protein]:malonyl-[acyl-carrier-protein] C-acyltransferase (decarboxylating), EC 2.3.1.179, 2.3.1.41
   H+ + Decanoyl-ACP + Malonyl-acyl-carrierprotein- -> CO2 + 3-oxododecanoyl-acp + ACP  (cytosol)
   Genes: Cecum_out_p_ctg_gfa_seq_fa_len_circular__195841_194612 or Cecum_out_p_ctg_gfa_seq_fa_len_circular__198476_197550 or Cecum_out_p_ctg_gfa_seq_fa_len_circular__73314_72046

17. (3R)-3-Hydroxybutanoyl-[acyl-carrier-protein] hydro-lyase, EC 2.3.1.85, 2.3.1.86
   (R)-3-Hydroxyoctanoyl-[acyl-carrier protein] -> H2O + (2E)-Octenoyl-[acp]  (cytosol)
   Genes: Cecum_out_p_ctg_gfa_seq_fa_len_circular__73314_72046

18. Octanoyl-[acyl-carrier protein]:malonyl-CoA C-acyltransferase(decarboxylating, oxoacyl- and enoyl-reducing), EC 2.3.1.85, 2.3.1.86
   H+ + NADH + (2E)-Octenoyl-[acp] -> NAD + Octanoyl-ACP  (cytosol)
   Genes: Cecum_out_p_ctg_gfa_seq_fa_len_circular__190660_189896 or Cecum_out_p_ctg_gfa_seq_fa_len_circular__73314_72046

19. Octanoyl-[acyl-carrier protein]:malonyl-[acyl-carrier-protein] C-acyltransferase (decarboxylating), EC 2.3.1.179, 2.3.1.41
   H+ + Octanoyl-ACP + Malonyl-acyl-carrierprotein- -> CO2 + 3-oxodecanoyl-acp + ACP  (cytosol)
   Genes: Cecum_out_p_ctg_gfa_seq_fa_len_circular__195841_194612 or Cecum_out_p_ctg_gfa_seq_fa_len_circular__198476_197550 or Cecum_out_p_ctg_gfa_seq_fa_len_circular__73314_72046

20. (3R)-3-Hydroxypalmitoyl-[acyl-carrier-protein] hydro-lyase, EC 2.3.1.85, 2.3.1.86
   HMA <-> H2O + (2E)-Tetradecenoyl-[acp]  (cytosol)
   Genes: Cecum_out_p_ctg_gfa_seq_fa_len_circular__73314_72046

21. Tetradecanoyl-[acyl-carrier protein]:malonyl-CoA C-acyltransferase(decarboxylating, oxoacyl- and enoyl-reducing), EC 2.3.1.85, 2.3.1.86
   H+ + NADH + (2E)-Tetradecenoyl-[acp] -> NAD + Myristoyl-ACP  (cytosol)
   Genes: Cecum_out_p_ctg_gfa_seq_fa_len_circular__190660_189896 or Cecum_out_p_ctg_gfa_seq_fa_len_circular__73314_72046

22. Tetradecanoyl-[acyl-carrier protein]:malonyl-[acyl-carrier-protein] C-acyltransferase (decarboxylating), EC 2.3.1.179, 2.3.1.41
   H+ + Myristoyl-ACP + Malonyl-acyl-carrierprotein- -> CO2 + 3-oxohexadecanoyl-acp + ACP  (cytosol)
   Genes: Cecum_out_p_ctg_gfa_seq_fa_len_circular__195841_194612 or Cecum_out_p_ctg_gfa_seq_fa_len_circular__198476_197550 or Cecum_out_p_ctg_gfa_seq_fa_len_circular__73314_72046

23. acyl-[acyl-carrier-protein]:NAD+ oxidoreductase, EC 1.3.1.9
   H+ + NADH + trans-2,3-Dehydroacyl-[acyl-carrier protein] -> NAD + Acyl-[acyl-carrier protein]  (cytosol)
   Genes: Cecum_out_p_ctg_gfa_seq_fa_len_circular__190660_189896

24. (3R)-3-Hydroxypalmitoyl-[acyl-carrier protein] hydro-lyase, EC 4.2.1.59, 4.2.1.58, 4.2.1.60, 4.2.1.61
   R-3-hydroxypalmitoyl-acyl-carrierprotein- <-> H2O + 2-Hexadecenoyl-[acyl-carrier protein]  (cytosol)

25. rxn07579, EC 1.3.1.9
   H+ + NADH + (2E)-Octadecenoyl-[acp] -> NAD + Stearoyl-[acyl-carrier protein]  (cytosol)
   Genes: Cecum_out_p_ctg_gfa_seq_fa_len_circular__190660_189896

26. 3-hydroxyacyl-[acyl-carrier-protein] dehydratase (n-C12:1), EC 4.2.1.59, 4.2.1.58, 4.2.1.60, 4.2.1.61
   (R)-3-hydroxy-cis-dodec-5-enoyl-[acyl-carrier protein] -> H2O + trans-3-cis-5-dodecenoyl-[acyl-carrier protein]  (cytosol)

27. enoyl-[acyl-carrier-protein] reductase (NADH) (n-C12:1), EC 1.3.1.9
   H+ + NADH + trans-3-cis-5-dodecenoyl-[acyl-carrier protein] <-> NAD + cis-dodec-5-enoyl-[acyl-carrier protein]  (cytosol)
   Genes: Cecum_out_p_ctg_gfa_seq_fa_len_circular__190660_189896

28. 3-oxoacyl-[acyl-carrier-protein] synthase (n-C14:1), EC 2.3.1.179, 2.3.1.41
   H+ + Malonyl-acyl-carrierprotein- + cis-dodec-5-enoyl-[acyl-carrier protein] -> CO2 + ACP + 3-oxo-cis-myristol-7-eoyl-[acyl-carrier protein]  (cytosol)
   Genes: Cecum_out_p_ctg_gfa_seq_fa_len_circular__195841_194612

29. 3-hydroxyacyl-[acyl-carrier-protein] dehydratase (n-C14:1), EC 4.2.1.59, 4.2.1.58, 4.2.1.60, 4.2.1.61
   (R)-3-hydroxy-cis-myristol-7-eoyl-[acyl-carrier protein] -> H2O + trans-3-cis-7-myristoleoyl-[acyl-carrier protein]  (cytosol)

30. enoyl-[acyl-carrier-protein] reductase (NADH) (n-C14:1), EC 1.3.1.9
   H+ + NADH + trans-3-cis-7-myristoleoyl-[acyl-carrier protein] <-> NAD + Tetradecenoyl-ACP  (cytosol)
   Genes: Cecum_out_p_ctg_gfa_seq_fa_len_circular__190660_189896

31. 3-oxoacyl-[acyl-carrier-protein] synthase (n-C16:1), EC 2.3.1.179, 2.3.1.41
   H+ + Malonyl-acyl-carrierprotein- + Tetradecenoyl-ACP -> CO2 + ACP + 3-oxo-cis-palm-9-eoyl-[acyl-carrier protein]  (cytosol)
   Genes: Cecum_out_p_ctg_gfa_seq_fa_len_circular__195841_194612

32. 3-hydroxyacyl-[acyl-carrier-protein] dehydratase (n-C16:1), EC 4.2.1.59, 4.2.1.58, 4.2.1.60, 4.2.1.61
   (R)-3-hydroxy-cis-palm-9-eoyl-[acyl-carrier protein] -> H2O + trans-3-cis-9-palmitoleoyl-[acyl-carrier protein]  (cytosol)

33. enoyl-[acyl-carrier-protein] reductase (NADH) (n-C16:1), EC 1.3.1.9
   H+ + NADH + trans-3-cis-9-palmitoleoyl-[acyl-carrier protein] <-> NAD + Hexadecenoyl-ACP  (cytosol)
   Genes: Cecum_out_p_ctg_gfa_seq_fa_len_circular__190660_189896

34. 3-oxoacyl-[acyl-carrier-protein] synthase (n-C18:1), EC 2.3.1.179, 2.3.1.41
   H+ + Malonyl-acyl-carrierprotein- + Hexadecenoyl-ACP -> CO2 + ACP + 3-oxo-cis-vacc-11-enoyl-[acyl-carrier protein]  (cytosol)
   Genes: Cecum_out_p_ctg_gfa_seq_fa_len_circular__195841_194612

35. 3-hydroxyacyl-[acyl-carrier-protein] dehydratase (n-C18:0), EC 4.2.1.59, 4.2.1.58, 4.2.1.60, 4.2.1.61
   R-3-Hydroxyoctadecanoyl-acyl-carrierprotein- -> H2O + trans-octadec-2-enoyl-[acyl-carrier protein]  (cytosol)

36. 3-hydroxyacyl-[acyl-carrier-protein] dehydratase (n-C18:1), EC 4.2.1.59, 4.2.1.58, 4.2.1.60, 4.2.1.61
   (R)-3-hydroxy-cis-vacc-11-enoyl-[acyl-carrier protein] -> H2O + trans-3-cis-11-vacceoyl-[acyl-carrier protein]  (cytosol)

37. enoyl-[acyl-carrier-protein] reductase (NADH) (n-C18:1), EC 1.3.1.9
   H+ + NADH + trans-3-cis-11-vacceoyl-[acyl-carrier protein] <-> NAD + Octadecenoyl-ACP  (cytosol)
   Genes: Cecum_out_p_ctg_gfa_seq_fa_len_circular__190660_189896

38. 3-oxoacyl-[acyl-carrier-protein] synthase (n-C12:1), EC 2.3.1.179, 2.3.1.41
   H+ + Malonyl-acyl-carrierprotein- + cis-dec-3-enoyl-[acyl-carrier protein] -> CO2 + ACP + 3-oxo-cis-dodec-5-enoyl-[acyl-carrier protein]  (cytosol)
   Genes: Cecum_out_p_ctg_gfa_seq_fa_len_circular__195841_194612

39. b-ketoacyl synthetase (Iso-C14:0), EC 2.3.1.179, 2.3.1.41
   12 H+ + 8 NADPH + 4 Malonyl-acyl-carrierprotein- + Iso-C6:0 ACP -> 4 H2O + 8 NADP + 4 CO2 + 4 ACP + Iso-C14:0 ACP  (cytosol)
   Genes: Cecum_out_p_ctg_gfa_seq_fa_len_circular__195841_194612

40. b-ketoacyl synthetase (Iso-C15:0), EC 2.3.1.179, 2.3.1.41
   12 H+ + 8 NADPH + 4 Malonyl-acyl-carrierprotein- + Iso-C7:0 ACP -> 4 H2O + 8 NADP + 4 CO2 + 4 ACP + iso-C15:0 ACP  (cytosol)
   Genes: Cecum_out_p_ctg_gfa_seq_fa_len_circular__195841_194612

41. b-ketoacyl synthetase (C15:0), EC 2.3.1.179, 2.3.1.41
   15 H+ + 10 NADPH + 5 Malonyl-acyl-carrierprotein- + Fatty Acid (n-C5:0 ACP) -> 5 H2O + 10 NADP + 5 CO2 + 5 ACP + pentadecanoyl-ACP (n-C15:0ACP)  (cytosol)
   Genes: Cecum_out_p_ctg_gfa_seq_fa_len_circular__195841_194612

42. b-ketoacyl synthetase (Iso-C16:0), EC 2.3.1.179, 2.3.1.41
   15 H+ + 10 NADPH + 5 Malonyl-acyl-carrierprotein- + Iso-C6:0 ACP -> 5 H2O + 10 NADP + 5 CO2 + 5 ACP + Iso-C16:0 ACP  (cytosol)
   Genes: Cecum_out_p_ctg_gfa_seq_fa_len_circular__195841_194612

43. b-ketoacyl synthetase (C17:0), EC 2.3.1.179, 2.3.1.41
   18 H+ + 12 NADPH + 6 Malonyl-acyl-carrierprotein- + Fatty Acid (n-C5:0 ACP) -> 6 H2O + 12 NADP + 6 CO2 + 6 ACP + heptadecanoyl-ACP (n-C17:0ACP)  (cytosol)
   Genes: Cecum_out_p_ctg_gfa_seq_fa_len_circular__195841_194612

44. MALONYL-ACPDECARBOX-RXN, EC 2.3.1.179, 2.3.1.41
   H+ + Malonyl-acyl-carrierprotein- -> CO2 + Acetyl-ACP  (cytosol)
   Genes: Cecum_out_p_ctg_gfa_seq_fa_len_circular__195841_194612

45. Acyl-[acyl-carrier-protein]:malonyl-[acyl-carrier-protein] C-acyltransferase (decarboxylating), EC 2.3.1.179, 2.3.1.41
   H+ + Malonyl-acyl-carrierprotein- + Acetyl-ACP -> CO2 + Acetoacetyl-ACP + ACP  (cytosol)
   Genes: Cecum_out_p_ctg_gfa_seq_fa_len_circular__195841_194612 or Cecum_out_p_ctg_gfa_seq_fa_len_circular__198476_197550 or Cecum_out_p_ctg_gfa_seq_fa_len_circular__73314_72046

Subsystem: oleate biosynthesis IV (anaerobic)